SLIME reaction in an organism or community that the file does not name (part 2 of 2)
Subsystem of The Consensus Genome-Scale Metabolic Model of Yeast (KingriderHossein/auxoyeast-repro), a genome-scale metabolic model of an organism or community that the file does not name. It holds 188 reactions.

- triglyceride (1-16:0, 2-18:1, 3-18:1) [endoplasmic reticulum membrane] => 0.859411 triglyceride backbone [endoplasmic reticulum membrane] + 0.256429 C16:0 chain [cytoplasm] + 0.564934 C18:1 chain [cytoplasm]. triglyceride (1-16:0, 2-18:1, 3-18:1) [endoplasmic reticulum membrane] SLIME rxn, no gene assigned. NOTES: pseudo-reaction part of the SLIMEr formalism (PR #112); units in mg/gDWh
- triglyceride (1-16:1, 2-16:1, 3-18:1) [endoplasmic reticulum membrane] => 0.829342 triglyceride backbone [endoplasmic reticulum membrane] + 0.508826 C16:1 chain [cytoplasm] + 0.282467 C18:1 chain [cytoplasm]. triglyceride (1-16:1, 2-16:1, 3-18:1) [endoplasmic reticulum membrane] SLIME rxn, no gene assigned. NOTES: pseudo-reaction part of the SLIMEr formalism (PR #112); units in mg/gDWh
- triglyceride (1-16:1, 2-18:1, 3-18:1) [endoplasmic reticulum membrane] => 0.857395 triglyceride backbone [endoplasmic reticulum membrane] + 0.254413 C16:1 chain [cytoplasm] + 0.564934 C18:1 chain [cytoplasm]. triglyceride (1-16:1, 2-18:1, 3-18:1) [endoplasmic reticulum membrane] SLIME rxn, no gene assigned. NOTES: pseudo-reaction part of the SLIMEr formalism (PR #112); units in mg/gDWh
- triglyceride (1-18:0, 2-16:1, 3-18:1) [endoplasmic reticulum membrane] => 0.859411 triglyceride backbone [endoplasmic reticulum membrane] + 0.254413 C16:1 chain [cytoplasm] + 0.284483 C18:0 chain [cytoplasm] + 0.282467 C18:1 chain [cytoplasm]. triglyceride (1-18:0, 2-16:1, 3-18:1) [endoplasmic reticulum membrane] SLIME rxn, no gene assigned. NOTES: pseudo-reaction part of the SLIMEr formalism (PR #112); units in mg/gDWh
- triglyceride (1-18:0, 2-18:1, 3-18:1) [endoplasmic reticulum membrane] => 0.887465 triglyceride backbone [endoplasmic reticulum membrane] + 0.284483 C18:0 chain [cytoplasm] + 0.564934 C18:1 chain [cytoplasm]. triglyceride (1-18:0, 2-18:1, 3-18:1) [endoplasmic reticulum membrane] SLIME rxn, no gene assigned. NOTES: pseudo-reaction part of the SLIMEr formalism (PR #112); units in mg/gDWh
- triglyceride (1-18:1, 2-16:1, 3-18:1) [endoplasmic reticulum membrane] => 0.857395 triglyceride backbone [endoplasmic reticulum membrane] + 0.254413 C16:1 chain [cytoplasm] + 0.564934 C18:1 chain [cytoplasm]. triglyceride (1-18:1, 2-16:1, 3-18:1) [endoplasmic reticulum membrane] SLIME rxn, no gene assigned. NOTES: pseudo-reaction part of the SLIMEr formalism (PR #112); units in mg/gDWh
- triglyceride (1-18:1, 2-18:1, 3-18:1) [endoplasmic reticulum membrane] => 0.885449 triglyceride backbone [endoplasmic reticulum membrane] + 0.8474 C18:1 chain [cytoplasm]. triglyceride (1-18:1, 2-18:1, 3-18:1) [endoplasmic reticulum membrane] SLIME rxn, no gene assigned. NOTES: pseudo-reaction part of the SLIMEr formalism (PR #112); units in mg/gDWh
- ceramide-1 (C24) [Golgi] => 0.652142 ceramide backbone [Golgi] + 0.284483 C18:0 chain [cytoplasm] + 0.368644 C24:0 chain [cytoplasm]. ceramide-1 (C24) [Golgi] SLIME rxn, no gene assigned. NOTES: pseudo-reaction part of the SLIMEr formalism (PR #112); units in mg/gDWh
- ceramide-1 (C26) [Golgi] => 0.680196 ceramide backbone [Golgi] + 0.284483 C18:0 chain [cytoplasm] + 0.396698 C26:0 chain [cytoplasm]. ceramide-1 (C26) [Golgi] SLIME rxn, no gene assigned. NOTES: pseudo-reaction part of the SLIMEr formalism (PR #112); units in mg/gDWh
- ceramide-2 (C24) [Golgi] => 0.668141 ceramide backbone [Golgi] + 0.284483 C18:0 chain [cytoplasm] + 0.368644 C24:0 chain [cytoplasm]. ceramide-2 (C24) [Golgi] SLIME rxn, no gene assigned. NOTES: pseudo-reaction part of the SLIMEr formalism (PR #112); units in mg/gDWh
- ceramide-2 (C26) [Golgi] => 0.696195 ceramide backbone [Golgi] + 0.284483 C18:0 chain [cytoplasm] + 0.396698 C26:0 chain [cytoplasm]. ceramide-2 (C26) [Golgi] SLIME rxn, no gene assigned. NOTES: pseudo-reaction part of the SLIMEr formalism (PR #112); units in mg/gDWh
- ceramide-2' (C24) [Golgi] => 0.668141 ceramide backbone [Golgi] + 0.284483 C18:0 chain [cytoplasm] + 0.368644 C24:0 chain [cytoplasm]. ceramide-2' (C24) [Golgi] SLIME rxn, no gene assigned. NOTES: pseudo-reaction part of the SLIMEr formalism (PR #112); units in mg/gDWh
- ceramide-2' (C26) [Golgi] => 0.696195 ceramide backbone [Golgi] + 0.284483 C18:0 chain [cytoplasm] + 0.396698 C26:0 chain [cytoplasm]. ceramide-2' (C26) [Golgi] SLIME rxn, no gene assigned. NOTES: pseudo-reaction part of the SLIMEr formalism (PR #112); units in mg/gDWh
- ceramide-3 (C24) [Golgi] => 0.684141 ceramide backbone [Golgi] + 0.284483 C18:0 chain [cytoplasm] + 0.368644 C24:0 chain [cytoplasm]. ceramide-3 (C24) [Golgi] SLIME rxn, no gene assigned. NOTES: pseudo-reaction part of the SLIMEr formalism (PR #112); units in mg/gDWh
- ceramide-3 (C26) [Golgi] => 0.712194 ceramide backbone [Golgi] + 0.284483 C18:0 chain [cytoplasm] + 0.396698 C26:0 chain [cytoplasm]. ceramide-3 (C26) [Golgi] SLIME rxn, no gene assigned. NOTES: pseudo-reaction part of the SLIMEr formalism (PR #112); units in mg/gDWh
- ceramide-4 (C24) [Golgi] => 0.70014 ceramide backbone [Golgi] + 0.284483 C18:0 chain [cytoplasm] + 0.368644 C24:0 chain [cytoplasm]. ceramide-4 (C24) [Golgi] SLIME rxn, no gene assigned. NOTES: pseudo-reaction part of the SLIMEr formalism (PR #112); units in mg/gDWh
- ceramide-4 (C26) [Golgi] => 0.728194 ceramide backbone [Golgi] + 0.284483 C18:0 chain [cytoplasm] + 0.396698 C26:0 chain [cytoplasm]. ceramide-4 (C26) [Golgi] SLIME rxn, no gene assigned. NOTES: pseudo-reaction part of the SLIMEr formalism (PR #112); units in mg/gDWh
- phytosphingosine [endoplasmic reticulum] => 0.317513 long-chain base backbone [endoplasmic reticulum] + 0.284483 C18:0 chain [cytoplasm]. phytosphingosine [endoplasmic reticulum] SLIME rxn, no gene assigned. NOTES: pseudo-reaction part of the SLIMEr formalism (PR #112); units in mg/gDWh
- phytosphingosine 1-phosphate [endoplasmic reticulum] => 0.397493 long-chain base phosphate backbone [endoplasmic reticulum] + 0.284483 C18:0 chain [cytoplasm]. phytosphingosine 1-phosphate [endoplasmic reticulum] SLIME rxn, no gene assigned. NOTES: pseudo-reaction part of the SLIMEr formalism (PR #112); units in mg/gDWh
- sphinganine [endoplasmic reticulum] => 0.302521 long-chain base backbone [endoplasmic reticulum] + 0.284483 C18:0 chain [cytoplasm]. sphinganine [endoplasmic reticulum] SLIME rxn, no gene assigned. NOTES: pseudo-reaction part of the SLIMEr formalism (PR #112); units in mg/gDWh
- sphinganine 1-phosphate [endoplasmic reticulum] => 0.380485 long-chain base phosphate backbone [endoplasmic reticulum] + 0.284483 C18:0 chain [cytoplasm]. sphinganine 1-phosphate [endoplasmic reticulum] SLIME rxn, no gene assigned. NOTES: pseudo-reaction part of the SLIMEr formalism (PR #112); units in mg/gDWh
- phosphatidate (1-16:0, 2-16:1) [endoplasmic reticulum membrane] => 0.64487 phosphatidate backbone [endoplasmic reticulum membrane] + 0.256429 C16:0 chain [cytoplasm] + 0.254413 C16:1 chain [cytoplasm]. phosphatidate (1-16:0, 2-16:1) [endoplasmic reticulum membrane] SLIME rxn, no gene assigned. NOTES: pseudo-reaction part of the SLIMEr formalism (PR #112); units in mg/gDWh
- phosphatidate (1-16:0, 2-18:1) [endoplasmic reticulum membrane] => 0.67494 phosphatidate backbone [endoplasmic reticulum membrane] + 0.256429 C16:0 chain [cytoplasm] + 0.282467 C18:1 chain [cytoplasm]. phosphatidate (1-16:0, 2-18:1) [endoplasmic reticulum membrane] SLIME rxn, no gene assigned. NOTES: pseudo-reaction part of the SLIMEr formalism (PR #112); units in mg/gDWh
- phosphatidate (1-16:1, 2-16:1) [endoplasmic reticulum membrane] => 0.64487 phosphatidate backbone [endoplasmic reticulum membrane] + 0.508826 C16:1 chain [cytoplasm]. phosphatidate (1-16:1, 2-16:1) [endoplasmic reticulum membrane] SLIME rxn, no gene assigned. NOTES: pseudo-reaction part of the SLIMEr formalism (PR #112); units in mg/gDWh
- phosphatidate (1-16:1, 2-18:1) [endoplasmic reticulum membrane] => 0.672924 phosphatidate backbone [endoplasmic reticulum membrane] + 0.254413 C16:1 chain [cytoplasm] + 0.282467 C18:1 chain [cytoplasm]. phosphatidate (1-16:1, 2-18:1) [endoplasmic reticulum membrane] SLIME rxn, no gene assigned. NOTES: pseudo-reaction part of the SLIMEr formalism (PR #112); units in mg/gDWh
- phosphatidate (1-18:0, 2-16:1) [endoplasmic reticulum membrane] => 0.67494 phosphatidate backbone [endoplasmic reticulum membrane] + 0.254413 C16:1 chain [cytoplasm] + 0.284483 C18:0 chain [cytoplasm]. phosphatidate (1-18:0, 2-16:1) [endoplasmic reticulum membrane] SLIME rxn, no gene assigned. NOTES: pseudo-reaction part of the SLIMEr formalism (PR #112); units in mg/gDWh
- phosphatidate (1-18:0, 2-18:1) [endoplasmic reticulum membrane] => 0.702993 phosphatidate backbone [endoplasmic reticulum membrane] + 0.284483 C18:0 chain [cytoplasm] + 0.282467 C18:1 chain [cytoplasm]. phosphatidate (1-18:0, 2-18:1) [endoplasmic reticulum membrane] SLIME rxn, no gene assigned. NOTES: pseudo-reaction part of the SLIMEr formalism (PR #112); units in mg/gDWh
- phosphatidate (1-18:1, 2-16:1) [endoplasmic reticulum membrane] => 0.672924 phosphatidate backbone [endoplasmic reticulum membrane] + 0.254413 C16:1 chain [cytoplasm] + 0.282467 C18:1 chain [cytoplasm]. phosphatidate (1-18:1, 2-16:1) [endoplasmic reticulum membrane] SLIME rxn, no gene assigned. NOTES: pseudo-reaction part of the SLIMEr formalism (PR #112); units in mg/gDWh
- phosphatidate (1-18:1, 2-18:1) [endoplasmic reticulum membrane] => 0.700978 phosphatidate backbone [endoplasmic reticulum membrane] + 0.564934 C18:1 chain [cytoplasm]. phosphatidate (1-18:1, 2-18:1) [endoplasmic reticulum membrane] SLIME rxn, no gene assigned. NOTES: pseudo-reaction part of the SLIMEr formalism (PR #112); units in mg/gDWh
- diglyceride (1-16:0, 2-16:1) [endoplasmic reticulum membrane] => 0.568922 diglyceride backbone [endoplasmic reticulum membrane] + 0.256429 C16:0 chain [cytoplasm] + 0.254413 C16:1 chain [cytoplasm]. diglyceride (1-16:0, 2-16:1) [endoplasmic reticulum membrane] SLIME rxn, no gene assigned. NOTES: pseudo-reaction part of the SLIMEr formalism (PR #112); units in mg/gDWh
- diglyceride (1-16:0, 2-18:1) [endoplasmic reticulum membrane] => 0.59496 diglyceride backbone [endoplasmic reticulum membrane] + 0.256429 C16:0 chain [cytoplasm] + 0.282467 C18:1 chain [cytoplasm]. diglyceride (1-16:0, 2-18:1) [endoplasmic reticulum membrane] SLIME rxn, no gene assigned. NOTES: pseudo-reaction part of the SLIMEr formalism (PR #112); units in mg/gDWh
- diglyceride (1-16:1, 2-16:1) [endoplasmic reticulum membrane] => 0.56489 diglyceride backbone [endoplasmic reticulum membrane] + 0.508826 C16:1 chain [cytoplasm]. diglyceride (1-16:1, 2-16:1) [endoplasmic reticulum membrane] SLIME rxn, no gene assigned. NOTES: pseudo-reaction part of the SLIMEr formalism (PR #112); units in mg/gDWh
- diglyceride (1-16:1, 2-18:1) [endoplasmic reticulum membrane] => 0.592944 diglyceride backbone [endoplasmic reticulum membrane] + 0.254413 C16:1 chain [cytoplasm] + 0.282467 C18:1 chain [cytoplasm]. diglyceride (1-16:1, 2-18:1) [endoplasmic reticulum membrane] SLIME rxn, no gene assigned. NOTES: pseudo-reaction part of the SLIMEr formalism (PR #112); units in mg/gDWh
- diglyceride (1-18:0, 2-16:1) [endoplasmic reticulum membrane] => 0.59496 diglyceride backbone [endoplasmic reticulum membrane] + 0.254413 C16:1 chain [cytoplasm] + 0.284483 C18:0 chain [cytoplasm]. diglyceride (1-18:0, 2-16:1) [endoplasmic reticulum membrane] SLIME rxn, no gene assigned. NOTES: pseudo-reaction part of the SLIMEr formalism (PR #112); units in mg/gDWh
- diglyceride (1-18:0, 2-18:1) [endoplasmic reticulum membrane] => 0.623014 diglyceride backbone [endoplasmic reticulum membrane] + 0.284483 C18:0 chain [cytoplasm] + 0.282467 C18:1 chain [cytoplasm]. diglyceride (1-18:0, 2-18:1) [endoplasmic reticulum membrane] SLIME rxn, no gene assigned. NOTES: pseudo-reaction part of the SLIMEr formalism (PR #112); units in mg/gDWh
- diglyceride (1-18:1, 2-16:1) [endoplasmic reticulum membrane] => 0.592944 diglyceride backbone [endoplasmic reticulum membrane] + 0.254413 C16:1 chain [cytoplasm] + 0.282467 C18:1 chain [cytoplasm]. diglyceride (1-18:1, 2-16:1) [endoplasmic reticulum membrane] SLIME rxn, no gene assigned. NOTES: pseudo-reaction part of the SLIMEr formalism (PR #112); units in mg/gDWh
- diglyceride (1-18:1, 2-18:1) [endoplasmic reticulum membrane] => 0.620998 diglyceride backbone [endoplasmic reticulum membrane] + 0.564934 C18:1 chain [cytoplasm]. diglyceride (1-18:1, 2-18:1) [endoplasmic reticulum membrane] SLIME rxn, no gene assigned. NOTES: pseudo-reaction part of the SLIMEr formalism (PR #112); units in mg/gDWh
- sn-2-acyl-1-lysophosphatidylinositol (16:1) [endoplasmic reticulum membrane] => 0.564567 sn-2-acyl-1-lysophosphatidylinositol backbone [endoplasmic reticulum membrane] + 0.254413 C16:1 chain [cytoplasm]. sn-2-acyl-1-lysophosphatidylinositol (16:1) [endoplasmic reticulum membrane] SLIME rxn, no gene assigned. NOTES: pseudo-reaction part of the SLIMEr formalism (PR #112); units in mg/gDWh
- sn-2-acyl-1-lysophosphatidylinositol (18:1) [endoplasmic reticulum membrane] => 0.592621 sn-2-acyl-1-lysophosphatidylinositol backbone [endoplasmic reticulum membrane] + 0.282467 C18:1 chain [cytoplasm]. sn-2-acyl-1-lysophosphatidylinositol (18:1) [endoplasmic reticulum membrane] SLIME rxn, no gene assigned. NOTES: pseudo-reaction part of the SLIMEr formalism (PR #112); units in mg/gDWh
- phosphatidylglycerol (1-16:0, 2-16:1) [mitochondrial membrane] => 0.720965 phosphatidylglycerol backbone [mitochondrial membrane] + 0.256429 C16:0 chain [cytoplasm] + 0.254413 C16:1 chain [cytoplasm]. phosphatidylglycerol (1-16:0, 2-16:1) [mitochondrial membrane] SLIME rxn, no gene assigned. NOTES: pseudo-reaction part of the SLIMEr formalism (PR #112); units in mg/gDWh
- phosphatidylglycerol (1-16:1, 2-16:1) [mitochondrial membrane] => 0.71895 phosphatidylglycerol backbone [mitochondrial membrane] + 0.508826 C16:1 chain [cytoplasm]. phosphatidylglycerol (1-16:1, 2-16:1) [mitochondrial membrane] SLIME rxn, no gene assigned. NOTES: pseudo-reaction part of the SLIMEr formalism (PR #112); units in mg/gDWh
- phosphatidylglycerol (1-18:0, 2-16:1) [mitochondrial membrane] => 0.749019 phosphatidylglycerol backbone [mitochondrial membrane] + 0.254413 C16:1 chain [cytoplasm] + 0.284483 C18:0 chain [cytoplasm]. phosphatidylglycerol (1-18:0, 2-16:1) [mitochondrial membrane] SLIME rxn, no gene assigned. NOTES: pseudo-reaction part of the SLIMEr formalism (PR #112); units in mg/gDWh
- phosphatidylglycerol (1-18:1, 2-16:1) [mitochondrial membrane] => 0.747003 phosphatidylglycerol backbone [mitochondrial membrane] + 0.254413 C16:1 chain [cytoplasm] + 0.282467 C18:1 chain [cytoplasm]. phosphatidylglycerol (1-18:1, 2-16:1) [mitochondrial membrane] SLIME rxn, no gene assigned. NOTES: pseudo-reaction part of the SLIMEr formalism (PR #112); units in mg/gDWh
- phosphatidylglycerol (1-16:0, 2-18:1) [mitochondrial membrane] => 0.749019 phosphatidylglycerol backbone [mitochondrial membrane] + 0.256429 C16:0 chain [cytoplasm] + 0.282467 C18:1 chain [cytoplasm]. phosphatidylglycerol (1-16:0, 2-18:1) [mitochondrial membrane] SLIME rxn, no gene assigned. NOTES: pseudo-reaction part of the SLIMEr formalism (PR #112); units in mg/gDWh
- phosphatidylglycerol (1-16:1, 2-18:1) [mitochondrial membrane] => 0.747003 phosphatidylglycerol backbone [mitochondrial membrane] + 0.254413 C16:1 chain [cytoplasm] + 0.282467 C18:1 chain [cytoplasm]. phosphatidylglycerol (1-16:1, 2-18:1) [mitochondrial membrane] SLIME rxn, no gene assigned. NOTES: pseudo-reaction part of the SLIMEr formalism (PR #112); units in mg/gDWh
- cardiolipin (1-16:0, 2-16:1, 3-16:0, 4-16:1) [mitochondrial membrane] => 1.35185 cardiolipin backbone [mitochondrial membrane] + 0.512858 C16:0 chain [cytoplasm] + 0.508826 C16:1 chain [cytoplasm]. cardiolipin (1-16:0, 2-16:1, 3-16:0, 4-16:1) [mitochondrial membrane] SLIME rxn, no gene assigned. NOTES: pseudo-reaction part of the SLIMEr formalism (PR #112); units in mg/gDWh
- cardiolipin (1-16:0, 2-16:1, 3-16:1, 4-16:1) [mitochondrial membrane] => 1.34782 cardiolipin backbone [mitochondrial membrane] + 0.256429 C16:0 chain [cytoplasm] + 0.763239 C16:1 chain [cytoplasm]. cardiolipin (1-16:0, 2-16:1, 3-16:1, 4-16:1) [mitochondrial membrane] SLIME rxn, no gene assigned. NOTES: pseudo-reaction part of the SLIMEr formalism (PR #112); units in mg/gDWh
- cardiolipin (1-16:0, 2-16:1, 3-18:0, 4-16:1) [mitochondrial membrane] => 1.37991 cardiolipin backbone [mitochondrial membrane] + 0.256429 C16:0 chain [cytoplasm] + 0.508826 C16:1 chain [cytoplasm] + 0.284483 C18:0 chain [cytoplasm]. cardiolipin (1-16:0, 2-16:1, 3-18:0, 4-16:1) [mitochondrial membrane] SLIME rxn, no gene assigned. NOTES: pseudo-reaction part of the SLIMEr formalism (PR #112); units in mg/gDWh
- cardiolipin (1-16:0, 2-16:1, 3-18:1, 4-16:1) [mitochondrial membrane] => 1.37587 cardiolipin backbone [mitochondrial membrane] + 0.256429 C16:0 chain [cytoplasm] + 0.508826 C16:1 chain [cytoplasm] + 0.282467 C18:1 chain [cytoplasm]. cardiolipin (1-16:0, 2-16:1, 3-18:1, 4-16:1) [mitochondrial membrane] SLIME rxn, no gene assigned. NOTES: pseudo-reaction part of the SLIMEr formalism (PR #112); units in mg/gDWh
- cardiolipin (1-16:0, 2-16:1, 3-16:0, 4-18:1) [mitochondrial membrane] => 1.37991 cardiolipin backbone [mitochondrial membrane] + 0.512858 C16:0 chain [cytoplasm] + 0.254413 C16:1 chain [cytoplasm] + 0.282467 C18:1 chain [cytoplasm]. cardiolipin (1-16:0, 2-16:1, 3-16:0, 4-18:1) [mitochondrial membrane] SLIME rxn, no gene assigned. NOTES: pseudo-reaction part of the SLIMEr formalism (PR #112); units in mg/gDWh
- cardiolipin (1-16:0, 2-16:1, 3-16:1, 4-18:1) [mitochondrial membrane] => 1.37587 cardiolipin backbone [mitochondrial membrane] + 0.256429 C16:0 chain [cytoplasm] + 0.508826 C16:1 chain [cytoplasm] + 0.282467 C18:1 chain [cytoplasm]. cardiolipin (1-16:0, 2-16:1, 3-16:1, 4-18:1) [mitochondrial membrane] SLIME rxn, no gene assigned. NOTES: pseudo-reaction part of the SLIMEr formalism (PR #112); units in mg/gDWh
- cardiolipin (1-16:1, 2-16:1, 3-16:0, 4-16:1) [mitochondrial membrane] => 1.34984 cardiolipin backbone [mitochondrial membrane] + 0.256429 C16:0 chain [cytoplasm] + 0.763239 C16:1 chain [cytoplasm]. cardiolipin (1-16:1, 2-16:1, 3-16:0, 4-16:1) [mitochondrial membrane] SLIME rxn, no gene assigned. NOTES: pseudo-reaction part of the SLIMEr formalism (PR #112); units in mg/gDWh
- cardiolipin (1-16:1, 2-16:1, 3-16:1, 4-16:1) [mitochondrial membrane] => 1.3458 cardiolipin backbone [mitochondrial membrane] + 1.01765 C16:1 chain [cytoplasm]. cardiolipin (1-16:1, 2-16:1, 3-16:1, 4-16:1) [mitochondrial membrane] SLIME rxn, no gene assigned. NOTES: pseudo-reaction part of the SLIMEr formalism (PR #112); units in mg/gDWh
- cardiolipin (1-16:1, 2-16:1, 3-18:0, 4-16:1) [mitochondrial membrane] => 1.37789 cardiolipin backbone [mitochondrial membrane] + 0.763239 C16:1 chain [cytoplasm] + 0.284483 C18:0 chain [cytoplasm]. cardiolipin (1-16:1, 2-16:1, 3-18:0, 4-16:1) [mitochondrial membrane] SLIME rxn, no gene assigned. NOTES: pseudo-reaction part of the SLIMEr formalism (PR #112); units in mg/gDWh
- cardiolipin (1-16:1, 2-16:1, 3-18:1, 4-16:1) [mitochondrial membrane] => 1.37386 cardiolipin backbone [mitochondrial membrane] + 0.763239 C16:1 chain [cytoplasm] + 0.282467 C18:1 chain [cytoplasm]. cardiolipin (1-16:1, 2-16:1, 3-18:1, 4-16:1) [mitochondrial membrane] SLIME rxn, no gene assigned. NOTES: pseudo-reaction part of the SLIMEr formalism (PR #112); units in mg/gDWh
- cardiolipin (1-16:1, 2-16:1, 3-16:0, 4-18:1) [mitochondrial membrane] => 1.37789 cardiolipin backbone [mitochondrial membrane] + 0.256429 C16:0 chain [cytoplasm] + 0.508826 C16:1 chain [cytoplasm] + 0.282467 C18:1 chain [cytoplasm]. cardiolipin (1-16:1, 2-16:1, 3-16:0, 4-18:1) [mitochondrial membrane] SLIME rxn, no gene assigned. NOTES: pseudo-reaction part of the SLIMEr formalism (PR #112); units in mg/gDWh
- cardiolipin (1-16:1, 2-16:1, 3-16:1, 4-18:1) [mitochondrial membrane] => 1.37386 cardiolipin backbone [mitochondrial membrane] + 0.763239 C16:1 chain [cytoplasm] + 0.282467 C18:1 chain [cytoplasm]. cardiolipin (1-16:1, 2-16:1, 3-16:1, 4-18:1) [mitochondrial membrane] SLIME rxn, no gene assigned. NOTES: pseudo-reaction part of the SLIMEr formalism (PR #112); units in mg/gDWh
- cardiolipin (1-18:0, 2-16:1, 3-16:0, 4-16:1) [mitochondrial membrane] => 1.37991 cardiolipin backbone [mitochondrial membrane] + 0.256429 C16:0 chain [cytoplasm] + 0.508826 C16:1 chain [cytoplasm] + 0.284483 C18:0 chain [cytoplasm]. cardiolipin (1-18:0, 2-16:1, 3-16:0, 4-16:1) [mitochondrial membrane] SLIME rxn, no gene assigned. NOTES: pseudo-reaction part of the SLIMEr formalism (PR #112); units in mg/gDWh
- cardiolipin (1-18:0, 2-16:1, 3-16:1, 4-16:1) [mitochondrial membrane] => 1.37587 cardiolipin backbone [mitochondrial membrane] + 0.763239 C16:1 chain [cytoplasm] + 0.284483 C18:0 chain [cytoplasm]. cardiolipin (1-18:0, 2-16:1, 3-16:1, 4-16:1) [mitochondrial membrane] SLIME rxn, no gene assigned. NOTES: pseudo-reaction part of the SLIMEr formalism (PR #112); units in mg/gDWh
- cardiolipin (1-18:0, 2-16:1, 3-18:0, 4-16:1) [mitochondrial membrane] => 1.40796 cardiolipin backbone [mitochondrial membrane] + 0.508826 C16:1 chain [cytoplasm] + 0.568965 C18:0 chain [cytoplasm]. cardiolipin (1-18:0, 2-16:1, 3-18:0, 4-16:1) [mitochondrial membrane] SLIME rxn, no gene assigned. NOTES: pseudo-reaction part of the SLIMEr formalism (PR #112); units in mg/gDWh
- cardiolipin (1-18:0, 2-16:1, 3-18:1, 4-16:1) [mitochondrial membrane] => 1.40393 cardiolipin backbone [mitochondrial membrane] + 0.508826 C16:1 chain [cytoplasm] + 0.284483 C18:0 chain [cytoplasm] + 0.282467 C18:1 chain [cytoplasm]. cardiolipin (1-18:0, 2-16:1, 3-18:1, 4-16:1) [mitochondrial membrane] SLIME rxn, no gene assigned. NOTES: pseudo-reaction part of the SLIMEr formalism (PR #112); units in mg/gDWh
- cardiolipin (1-18:0, 2-16:1, 3-16:0, 4-18:1) [mitochondrial membrane] => 1.40796 cardiolipin backbone [mitochondrial membrane] + 0.256429 C16:0 chain [cytoplasm] + 0.254413 C16:1 chain [cytoplasm] + 0.284483 C18:0 chain [cytoplasm] + 0.282467 C18:1 chain [cytoplasm]. cardiolipin (1-18:0, 2-16:1, 3-16:0, 4-18:1) [mitochondrial membrane] SLIME rxn, no gene assigned. NOTES: pseudo-reaction part of the SLIMEr formalism (PR #112); units in mg/gDWh
- cardiolipin (1-18:0, 2-16:1, 3-16:1, 4-18:1) [mitochondrial membrane] => 1.40393 cardiolipin backbone [mitochondrial membrane] + 0.508826 C16:1 chain [cytoplasm] + 0.284483 C18:0 chain [cytoplasm] + 0.282467 C18:1 chain [cytoplasm]. cardiolipin (1-18:0, 2-16:1, 3-16:1, 4-18:1) [mitochondrial membrane] SLIME rxn, no gene assigned. NOTES: pseudo-reaction part of the SLIMEr formalism (PR #112); units in mg/gDWh
- cardiolipin (1-18:1, 2-16:1, 3-16:0, 4-16:1) [mitochondrial membrane] => 1.37789 cardiolipin backbone [mitochondrial membrane] + 0.256429 C16:0 chain [cytoplasm] + 0.508826 C16:1 chain [cytoplasm] + 0.282467 C18:1 chain [cytoplasm]. cardiolipin (1-18:1, 2-16:1, 3-16:0, 4-16:1) [mitochondrial membrane] SLIME rxn, no gene assigned. NOTES: pseudo-reaction part of the SLIMEr formalism (PR #112); units in mg/gDWh
- cardiolipin (1-18:1, 2-16:1, 3-16:1, 4-16:1) [mitochondrial membrane] => 1.37386 cardiolipin backbone [mitochondrial membrane] + 0.763239 C16:1 chain [cytoplasm] + 0.282467 C18:1 chain [cytoplasm]. cardiolipin (1-18:1, 2-16:1, 3-16:1, 4-16:1) [mitochondrial membrane] SLIME rxn, no gene assigned. NOTES: pseudo-reaction part of the SLIMEr formalism (PR #112); units in mg/gDWh
- cardiolipin (1-18:1, 2-16:1, 3-18:0, 4-16:1) [mitochondrial membrane] => 1.40594 cardiolipin backbone [mitochondrial membrane] + 0.508826 C16:1 chain [cytoplasm] + 0.284483 C18:0 chain [cytoplasm] + 0.282467 C18:1 chain [cytoplasm]. cardiolipin (1-18:1, 2-16:1, 3-18:0, 4-16:1) [mitochondrial membrane] SLIME rxn, no gene assigned. NOTES: pseudo-reaction part of the SLIMEr formalism (PR #112); units in mg/gDWh
- cardiolipin (1-18:1, 2-16:1, 3-18:1, 4-16:1) [mitochondrial membrane] => 1.40191 cardiolipin backbone [mitochondrial membrane] + 0.508826 C16:1 chain [cytoplasm] + 0.564934 C18:1 chain [cytoplasm]. cardiolipin (1-18:1, 2-16:1, 3-18:1, 4-16:1) [mitochondrial membrane] SLIME rxn, no gene assigned. NOTES: pseudo-reaction part of the SLIMEr formalism (PR #112); units in mg/gDWh
- cardiolipin (1-18:1, 2-16:1, 3-16:0, 4-18:1) [mitochondrial membrane] => 1.40594 cardiolipin backbone [mitochondrial membrane] + 0.256429 C16:0 chain [cytoplasm] + 0.254413 C16:1 chain [cytoplasm] + 0.564934 C18:1 chain [cytoplasm]. cardiolipin (1-18:1, 2-16:1, 3-16:0, 4-18:1) [mitochondrial membrane] SLIME rxn, no gene assigned. NOTES: pseudo-reaction part of the SLIMEr formalism (PR #112); units in mg/gDWh
- cardiolipin (1-18:1, 2-16:1, 3-16:1, 4-18:1) [mitochondrial membrane] => 1.40191 cardiolipin backbone [mitochondrial membrane] + 0.508826 C16:1 chain [cytoplasm] + 0.564934 C18:1 chain [cytoplasm]. cardiolipin (1-18:1, 2-16:1, 3-16:1, 4-18:1) [mitochondrial membrane] SLIME rxn, no gene assigned. NOTES: pseudo-reaction part of the SLIMEr formalism (PR #112); units in mg/gDWh
- cardiolipin (1-16:0, 2-18:1, 3-16:0, 4-16:1) [mitochondrial membrane] => 1.37991 cardiolipin backbone [mitochondrial membrane] + 0.512858 C16:0 chain [cytoplasm] + 0.254413 C16:1 chain [cytoplasm] + 0.282467 C18:1 chain [cytoplasm]. cardiolipin (1-16:0, 2-18:1, 3-16:0, 4-16:1) [mitochondrial membrane] SLIME rxn, no gene assigned. NOTES: pseudo-reaction part of the SLIMEr formalism (PR #112); units in mg/gDWh
- cardiolipin (1-16:0, 2-18:1, 3-16:1, 4-16:1) [mitochondrial membrane] => 1.37587 cardiolipin backbone [mitochondrial membrane] + 0.256429 C16:0 chain [cytoplasm] + 0.508826 C16:1 chain [cytoplasm] + 0.282467 C18:1 chain [cytoplasm]. cardiolipin (1-16:0, 2-18:1, 3-16:1, 4-16:1) [mitochondrial membrane] SLIME rxn, no gene assigned. NOTES: pseudo-reaction part of the SLIMEr formalism (PR #112); units in mg/gDWh
- cardiolipin (1-16:0, 2-18:1, 3-18:0, 4-16:1) [mitochondrial membrane] => 1.40796 cardiolipin backbone [mitochondrial membrane] + 0.256429 C16:0 chain [cytoplasm] + 0.254413 C16:1 chain [cytoplasm] + 0.284483 C18:0 chain [cytoplasm] + 0.282467 C18:1 chain [cytoplasm]. cardiolipin (1-16:0, 2-18:1, 3-18:0, 4-16:1) [mitochondrial membrane] SLIME rxn, no gene assigned. NOTES: pseudo-reaction part of the SLIMEr formalism (PR #112); units in mg/gDWh
- cardiolipin (1-16:0, 2-18:1, 3-18:1, 4-16:1) [mitochondrial membrane] => 1.40393 cardiolipin backbone [mitochondrial membrane] + 0.256429 C16:0 chain [cytoplasm] + 0.254413 C16:1 chain [cytoplasm] + 0.564934 C18:1 chain [cytoplasm]. cardiolipin (1-16:0, 2-18:1, 3-18:1, 4-16:1) [mitochondrial membrane] SLIME rxn, no gene assigned. NOTES: pseudo-reaction part of the SLIMEr formalism (PR #112); units in mg/gDWh
- cardiolipin (1-16:0, 2-18:1, 3-16:0, 4-18:1) [mitochondrial membrane] => 1.40796 cardiolipin backbone [mitochondrial membrane] + 0.512858 C16:0 chain [cytoplasm] + 0.564934 C18:1 chain [cytoplasm]. cardiolipin (1-16:0, 2-18:1, 3-16:0, 4-18:1) [mitochondrial membrane] SLIME rxn, no gene assigned. NOTES: pseudo-reaction part of the SLIMEr formalism (PR #112); units in mg/gDWh
- cardiolipin (1-16:0, 2-18:1, 3-16:1, 4-18:1) [mitochondrial membrane] => 1.40393 cardiolipin backbone [mitochondrial membrane] + 0.256429 C16:0 chain [cytoplasm] + 0.254413 C16:1 chain [cytoplasm] + 0.564934 C18:1 chain [cytoplasm]. cardiolipin (1-16:0, 2-18:1, 3-16:1, 4-18:1) [mitochondrial membrane] SLIME rxn, no gene assigned. NOTES: pseudo-reaction part of the SLIMEr formalism (PR #112); units in mg/gDWh
- cardiolipin (1-16:1, 2-18:1, 3-16:0, 4-16:1) [mitochondrial membrane] => 1.37789 cardiolipin backbone [mitochondrial membrane] + 0.256429 C16:0 chain [cytoplasm] + 0.508826 C16:1 chain [cytoplasm] + 0.282467 C18:1 chain [cytoplasm]. cardiolipin (1-16:1, 2-18:1, 3-16:0, 4-16:1) [mitochondrial membrane] SLIME rxn, no gene assigned. NOTES: pseudo-reaction part of the SLIMEr formalism (PR #112); units in mg/gDWh
- cardiolipin (1-16:1, 2-18:1, 3-16:1, 4-16:1) [mitochondrial membrane] => 1.37386 cardiolipin backbone [mitochondrial membrane] + 0.763239 C16:1 chain [cytoplasm] + 0.282467 C18:1 chain [cytoplasm]. cardiolipin (1-16:1, 2-18:1, 3-16:1, 4-16:1) [mitochondrial membrane] SLIME rxn, no gene assigned. NOTES: pseudo-reaction part of the SLIMEr formalism (PR #112); units in mg/gDWh
- cardiolipin (1-16:1, 2-18:1, 3-18:0, 4-16:1) [mitochondrial membrane] => 1.40594 cardiolipin backbone [mitochondrial membrane] + 0.508826 C16:1 chain [cytoplasm] + 0.284483 C18:0 chain [cytoplasm] + 0.282467 C18:1 chain [cytoplasm]. cardiolipin (1-16:1, 2-18:1, 3-18:0, 4-16:1) [mitochondrial membrane] SLIME rxn, no gene assigned. NOTES: pseudo-reaction part of the SLIMEr formalism (PR #112); units in mg/gDWh
- cardiolipin (1-16:1, 2-18:1, 3-18:1, 4-16:1) [mitochondrial membrane] => 1.40191 cardiolipin backbone [mitochondrial membrane] + 0.508826 C16:1 chain [cytoplasm] + 0.564934 C18:1 chain [cytoplasm]. cardiolipin (1-16:1, 2-18:1, 3-18:1, 4-16:1) [mitochondrial membrane] SLIME rxn, no gene assigned. NOTES: pseudo-reaction part of the SLIMEr formalism (PR #112); units in mg/gDWh
- cardiolipin (1-16:1, 2-18:1, 3-16:0, 4-18:1) [mitochondrial membrane] => 1.40594 cardiolipin backbone [mitochondrial membrane] + 0.256429 C16:0 chain [cytoplasm] + 0.254413 C16:1 chain [cytoplasm] + 0.564934 C18:1 chain [cytoplasm]. cardiolipin (1-16:1, 2-18:1, 3-16:0, 4-18:1) [mitochondrial membrane] SLIME rxn, no gene assigned. NOTES: pseudo-reaction part of the SLIMEr formalism (PR #112); units in mg/gDWh
- cardiolipin (1-16:1, 2-18:1, 3-16:1, 4-18:1) [mitochondrial membrane] => 1.40191 cardiolipin backbone [mitochondrial membrane] + 0.508826 C16:1 chain [cytoplasm] + 0.564934 C18:1 chain [cytoplasm]. cardiolipin (1-16:1, 2-18:1, 3-16:1, 4-18:1) [mitochondrial membrane] SLIME rxn, no gene assigned. NOTES: pseudo-reaction part of the SLIMEr formalism (PR #112); units in mg/gDWh
- cardiolipin (1-18:1, 2-18:1, 3-16:0, 4-16:1) [mitochondrial membrane] => 1.40594 cardiolipin backbone [mitochondrial membrane] + 0.256429 C16:0 chain [cytoplasm] + 0.254413 C16:1 chain [cytoplasm] + 0.564934 C18:1 chain [cytoplasm]. cardiolipin (1-18:1, 2-18:1, 3-16:0, 4-16:1) [mitochondrial membrane] SLIME rxn, no gene assigned. NOTES: pseudo-reaction part of the SLIMEr formalism (PR #112); units in mg/gDWh
- cardiolipin (1-18:1, 2-18:1, 3-16:1, 4-16:1) [mitochondrial membrane] => 1.40191 cardiolipin backbone [mitochondrial membrane] + 0.508826 C16:1 chain [cytoplasm] + 0.564934 C18:1 chain [cytoplasm]. cardiolipin (1-18:1, 2-18:1, 3-16:1, 4-16:1) [mitochondrial membrane] SLIME rxn, no gene assigned. NOTES: pseudo-reaction part of the SLIMEr formalism (PR #112); units in mg/gDWh
- cardiolipin (1-18:1, 2-18:1, 3-18:0, 4-16:1) [mitochondrial membrane] => 1.434 cardiolipin backbone [mitochondrial membrane] + 0.254413 C16:1 chain [cytoplasm] + 0.284483 C18:0 chain [cytoplasm] + 0.564934 C18:1 chain [cytoplasm]. cardiolipin (1-18:1, 2-18:1, 3-18:0, 4-16:1) [mitochondrial membrane] SLIME rxn, no gene assigned. NOTES: pseudo-reaction part of the SLIMEr formalism (PR #112); units in mg/gDWh
- cardiolipin (1-18:1, 2-18:1, 3-18:1, 4-16:1) [mitochondrial membrane] => 1.42997 cardiolipin backbone [mitochondrial membrane] + 0.254413 C16:1 chain [cytoplasm] + 0.8474 C18:1 chain [cytoplasm]. cardiolipin (1-18:1, 2-18:1, 3-18:1, 4-16:1) [mitochondrial membrane] SLIME rxn, no gene assigned. NOTES: pseudo-reaction part of the SLIMEr formalism (PR #112); units in mg/gDWh
- cardiolipin (1-18:1, 2-18:1, 3-16:0, 4-18:1) [mitochondrial membrane] => 1.434 cardiolipin backbone [mitochondrial membrane] + 0.256429 C16:0 chain [cytoplasm] + 0.8474 C18:1 chain [cytoplasm]. cardiolipin (1-18:1, 2-18:1, 3-16:0, 4-18:1) [mitochondrial membrane] SLIME rxn, no gene assigned. NOTES: pseudo-reaction part of the SLIMEr formalism (PR #112); units in mg/gDWh
- cardiolipin (1-18:1, 2-18:1, 3-16:1, 4-18:1) [mitochondrial membrane] => 1.42997 cardiolipin backbone [mitochondrial membrane] + 0.254413 C16:1 chain [cytoplasm] + 0.8474 C18:1 chain [cytoplasm]. cardiolipin (1-18:1, 2-18:1, 3-16:1, 4-18:1) [mitochondrial membrane] SLIME rxn, no gene assigned. NOTES: pseudo-reaction part of the SLIMEr formalism (PR #112); units in mg/gDWh
- cardiolipin (1-16:0, 2-16:1, 3-18:1, 4-18:1) [mitochondrial membrane] => 1.40393 cardiolipin backbone [mitochondrial membrane] + 0.256429 C16:0 chain [cytoplasm] + 0.254413 C16:1 chain [cytoplasm] + 0.564934 C18:1 chain [cytoplasm]. cardiolipin (1-16:0, 2-16:1, 3-18:1, 4-18:1) [mitochondrial membrane] SLIME rxn, no gene assigned. NOTES: pseudo-reaction part of the SLIMEr formalism (PR #112); units in mg/gDWh
- cardiolipin (1-16:1, 2-16:1, 3-18:1, 4-18:1) [mitochondrial membrane] => 1.40191 cardiolipin backbone [mitochondrial membrane] + 0.508826 C16:1 chain [cytoplasm] + 0.564934 C18:1 chain [cytoplasm]. cardiolipin (1-16:1, 2-16:1, 3-18:1, 4-18:1) [mitochondrial membrane] SLIME rxn, no gene assigned. NOTES: pseudo-reaction part of the SLIMEr formalism (PR #112); units in mg/gDWh
- cardiolipin (1-18:0, 2-16:1, 3-18:1, 4-18:1) [mitochondrial membrane] => 1.43198 cardiolipin backbone [mitochondrial membrane] + 0.254413 C16:1 chain [cytoplasm] + 0.284483 C18:0 chain [cytoplasm] + 0.564934 C18:1 chain [cytoplasm]. cardiolipin (1-18:0, 2-16:1, 3-18:1, 4-18:1) [mitochondrial membrane] SLIME rxn, no gene assigned. NOTES: pseudo-reaction part of the SLIMEr formalism (PR #112); units in mg/gDWh
- cardiolipin (1-18:1, 2-16:1, 3-18:1, 4-18:1) [mitochondrial membrane] => 1.42997 cardiolipin backbone [mitochondrial membrane] + 0.254413 C16:1 chain [cytoplasm] + 0.8474 C18:1 chain [cytoplasm]. cardiolipin (1-18:1, 2-16:1, 3-18:1, 4-18:1) [mitochondrial membrane] SLIME rxn, no gene assigned. NOTES: pseudo-reaction part of the SLIMEr formalism (PR #112); units in mg/gDWh
- cardiolipin (1-16:0, 2-18:1, 3-18:1, 4-18:1) [mitochondrial membrane] => 1.43198 cardiolipin backbone [mitochondrial membrane] + 0.256429 C16:0 chain [cytoplasm] + 0.8474 C18:1 chain [cytoplasm]. cardiolipin (1-16:0, 2-18:1, 3-18:1, 4-18:1) [mitochondrial membrane] SLIME rxn, no gene assigned. NOTES: pseudo-reaction part of the SLIMEr formalism (PR #112); units in mg/gDWh
- cardiolipin (1-16:1, 2-18:1, 3-18:1, 4-18:1) [mitochondrial membrane] => 1.42997 cardiolipin backbone [mitochondrial membrane] + 0.254413 C16:1 chain [cytoplasm] + 0.8474 C18:1 chain [cytoplasm]. cardiolipin (1-16:1, 2-18:1, 3-18:1, 4-18:1) [mitochondrial membrane] SLIME rxn, no gene assigned. NOTES: pseudo-reaction part of the SLIMEr formalism (PR #112); units in mg/gDWh